Limonene and pinene degradation in Fusobacterium periodonticum
Subsystem of 860.14 (emmamglass/ProbioticsAndWomensHealth), a genome-scale metabolic model of Fusobacterium periodonticum. It holds 6 reactions and 3 genes.
The model file names no subsystems; reactions are grouped by the subsystem or pathway that their identifiers have in BiGG, VMH, KEGG or MetaCyc, so a group may be only a fragment of its pathway.
Gene identifiers with a prefix, such as fpd:CTM68_06535, appear to be sequence matches in KEGG and can belong to other species.

reaction | equation | compartment | EC | gene rule | PMID
rxn02772_c: Perillyl-alcohol:NAD+ oxidoreductase | NAD + Perillyl alcohol <-> Perillaldehyde + NADH + H+ | cytosol | 1.1.1.144 | ag:AAC25032 | -
rxn04234_c: Aldehyde:NAD+ oxidoreductase | H2O + NAD + Perillaldehyde <-> Perillic acid + NADH + 2 H+ | cytosol | 1.2.1.3 | fpd:CTM68_06535 | -
rxn16230_c: limonene,NADPH:oxygen oxidoreductase | (+)-Limonene + NADPH + O2 + H+ -> Limonene oxide + H2O + NADP | cytosol | 1.14.13.107 | mmar:MODMU_2453 | -
rxn16222_c: (S)-limonene,NADH:oxygen oxidoreductase | NADH + O2 + H+ + Limonene -> (4S)-Limonene-1,2-epoxide + H2O + NAD | cytosol | 1.14.13.107 | mmar:MODMU_2453 | -
rxn04264_c: Limonene 1,2-Monooxygenase | NADH + O2 + H+ + (+)-Limonene -> H2O + NAD + Limonene oxide | cytosol | 1.14.13.107 | mmar:MODMU_2453 | -
rxn16226_c: (S)-limonene,NADPH:oxygen oxidoreductase | NADPH + O2 + H+ + Limonene -> H2O + NADP + (4S)-Limonene-1,2-epoxide | cytosol | 1.14.13.107 | mmar:MODMU_2453 | -

Genes: ag:AAC25032, mmar:MODMU_2453, fpd:CTM68_06535